AGORA2 Helicobacter pylori UM045: Drug metabolism
Organism: Helicobacter pylori UM045
4 reactions and 2 genes.
Reactions are grouped by the subsystem they have in other AGORA2 strains.

- Chloramphenicol + H+ + NADPH <-> H2O + NADP+ + Nitrosochloramphenicol in the cytoplasm. Chloramphenicol Microbiota nitroreduction, encoded by 1287065.3.1361.peg or 1287065.3.1362.peg.
- 4 H+ [cytoplasm] + 0.5 O2 [cytoplasm] + Ubiquinol-8 [cytoplasm] -> H2O [cytoplasm] + 4 H+ [periplasm] + Ubiquinone-8 [cytoplasm]. Cytochrome Cbb3 oxidase (Ubiquinol), periplasmatic, no gene assigned.
- Clonazepam + 3 H+ + 3 NADPH <-> 7-Aminoclonazepam + 2 H2O + 3 NADP+ in the cytoplasm. Clonazepam Microbiota nitroreduction, encoded by 1287065.3.1361.peg or 1287065.3.1362.peg.
- 3 H+ + 3 NADPH + Nitrazepam, Benzalin, Neozepam <-> 7-Amino Nitrozepam + 2 H2O + 3 NADP+ in the cytoplasm. Nitrazepam Microbiota nitroreduction, encoded by 1287065.3.1361.peg or 1287065.3.1362.peg.